A KEGG organism pathway
Organism: Methanocaldococcus lauensis SG7 (Prokaryotes > Archaea > Methanobacteriota > Methanocaldococcus)
Derived from the reference map by orthology, which does not show that the pathway is active here.

[Genes]
* tbp (MLAUSG7_0113): TATA-box-binding protein [K03120]
* tfe (MLAUSG7_0265): Transcription factor E [K03136]

The pathway described above: Basal transcription factors - Methanocaldococcus lauensis SG7
KEGG pathway mesg03022
Class: Genetic Information Processing > Transcription
